beta-Lactam resistance - Acidovorax carolinensis P3
KEGG pathway acis01501
Organism: Acidovorax carolinensis P3 (Prokaryotes > Bacteria > Betaproteobacteria > Acidovorax)
Projected from a reference pathway through KEGG orthologs, so not all of it need apply to this organism.
Class: Human Diseases > Drug resistance: antimicrobial

The beta-lactam antibiotics are the most widely used group of antibiotics, which exert their effect by interfering with the structural crosslinking of peptidoglycans in bacterial cell walls. Over the past decades, a rapid increase in the number of beta-lactam-resistant clinical isolates is observed. Bacterial resistance to beta-lactam antibiotics can be achieved by any of the following strategies: producing inactivating enzymes called beta-lactamases, altering the beta-lactam targets of penicillin-binding proteins (PBPs), reducing transport of beta-lactams into the periplasmic space via changes in porins, and using the mechanisms for exclusion of beta-lactams by way of efflux pumps. Resistance may result from intrinsic properties of organisms, through gene mutations, and through plasmid- and transposon-specified genes.

Interactions and regulation (reference wiring, genes placed by orthology)
- CBP35_08200 [penP] inhibits beta-Lactam antibiotics.
- beta-Lactam antibiotics inhibits CBP35_03115 [mrcA], CBP35_17670 [mrdA], CBP35_15515 [ftsI] and the complex of CBP35_09250 [acrB]/CBP35_12435 [acrB] + CBP35_09255 [acrA]/CBP35_09455 [acrA]/CBP35_12430 [acrA] + CBP35_09235 [tolC] group (CBP35_09235 [tolC], CBP35_01280 [oprM], CBP35_12440 [oprM], CBP35_12635 [oprM], CBP35_13945 [oprM], CBP35_15625 [oprM]).
- beta-Lactam antibiotics indirectly activates CBP35_17845 [ampG].
- CBP35_17845 [ampG] indirectly activates CBP35_04630 [nagZ].

Genes
- CBP35_17845: AmpG family muropeptide MFS transporter [K08218]
- CBP35_04630: beta-N-acetylhexosaminidase [K01207; EC 3.2.1.52]
- CBP35_08200: class A beta-lactamase [K17836; EC 3.5.2.6]
- CBP35_09255: efflux transporter periplasmic adaptor subunit [K03585]
- CBP35_09455: efflux transporter periplasmic adaptor subunit [K03585]
- CBP35_12430: efflux transporter periplasmic adaptor subunit [K03585]
- CBP35_09250: nodulation protein NolG [K18138]
- CBP35_12435: hydrophobe/amphiphile efflux-1 family RND transporter [K18138]
- CBP35_01280: RND transporter [K18139]
- CBP35_12440: transporter [K18139]
- CBP35_12635: RND transporter [K18139]
- CBP35_13945: multidrug transporter [K18139]
- CBP35_15625: multidrug transporter [K18139]
- CBP35_09235: channel protein TolC [K12340]
- CBP35_03115: penicillin-binding protein [K05366; EC 2.4.99.28, 3.4.16.4]
- CBP35_17670: penicillin-binding protein 2 [K05515; EC 3.4.16.4]
- CBP35_15515: cell division protein [K03587; EC 3.4.16.4]
